Lactobacillus paracasei subsp. paracasei Lpp226 (Tjmoutinho/Lactobacillus): Propanoate metabolism
Organism: Lacticaseibacillus paracasei subsp. paracasei Lpp226
8 reactions and 11 genes.
The model file names no subsystems; reactions are grouped by the subsystem or pathway that their identifiers have in BiGG, VMH, KEGG or MetaCyc, so a group may be only a fragment of its pathway.

1. (S)-2-Methyl-3-oxopropanoyl-CoA:pyruvate carboxyltransferase, EC 2.1.3.1
   Pyruvate + D-methylmalonyl-CoA <-> Oxaloacetate + Propionyl-CoA  (cytosol)
   Genes: 1256226_._3_._peg_._760

2. Malonyl-CoA:pyruvate carboxytransferase, EC 2.1.3.1
   Pyruvate + Malonyl-CoA <-> Acetyl-CoA + Oxaloacetate  (cytosol)
   Genes: 1256226_._3_._peg_._760

3. propanoyl-CoA:formate C-propanoyltransferase, EC 2.3.1.-, 2.3.1.54
   CoA + 2-Oxobutyrate <-> Formate + Propionyl-CoA  (cytosol)
   Genes: 1256226_._3_._peg_._1105

4. propanoyl-CoA:phosphate propanoyltransferase, EC 2.3.1.-, 2.3.1.222, 2.3.1.8
   Phosphate + Propionyl-CoA <-> CoA + Propionyl phosphate  (cytosol)
   Genes: 1256226_._3_._peg_._1695

5. ATP:propanoate phosphotransferase, EC 2.7.2.1, 2.7.2.15
   ATP + Propionate <-> ADP + Propionyl phosphate  (cytosol)
   Genes: 1256226_._3_._peg_._1213 or 1256226_._3_._peg_._519

6. 3-oxopropanoate:NADP+ oxidoreductase (CoA-malonylating), EC 1.2.1.-, 1.2.1.18, 1.2.1.75
   NADP + CoA + 3-Oxopropanoate <-> NADPH + H+ + Malonyl-CoA  (cytosol)
   Genes: 1256226_._3_._peg_._273

7. (S)-Methylmalonyl-CoA hydrolase, EC 3.1.2.17
   H2O + D-methylmalonyl-CoA <-> CoA + H+ + Methylmalonate  (cytosol)
   Genes: 1256226_._3_._peg_._1621

8. 2-Hydroxybutyrate:NAD+ oxidoreductase, EC 1.1.1.27
   NAD + 2-Hydroxybutyrate <-> NADH + H+ + 2-Oxobutyrate  (cytosol)
   Genes: 1256226_._3_._peg_._1650 or 1256226_._3_._peg_._205 or 1256226_._3_._peg_._2695 or 1256226_._3_._peg_._778

Genes: 1256226_._3_._peg_._760, 1256226_._3_._peg_._1105, 1256226_._3_._peg_._273, 1256226_._3_._peg_._1695, 1256226_._3_._peg_._1213, 1256226_._3_._peg_._519, 1256226_._3_._peg_._1621, 1256226_._3_._peg_._1650, 1256226_._3_._peg_._205, 1256226_._3_._peg_._2695, 1256226_._3_._peg_._778